Tryptophan metabolism in Enterococcus faecium 1231502
Subsystem of AGORA2 Enterococcus faecium 1231502, a genome-scale metabolic model of Enterococcus faecium 1231502, version 2.01. It holds 4 reactions and 3 genes.

1. Acetyl Coenzyme A C-Acetyltransferase, EC 2.3.1.9
   2 Acetyl-CoA ⇌ Acetoacetyl-CoA + Coenzyme A  (cytosol)
   Rhea 21039; KEGG R00238; MetaNetX MNXR95194

2. 5-(2-Formylethyl)-4,6-dihydroxypicolinate: NADP+ Oxidoreductase
   5-(beta-Formylethyl)-4,6-dihydroxypicolinate + Water + Nicotinamide adenine dinucleotide phosphate ⇌ 5-(beta-Carboxyethyl)-4,6-dihydroxypicolinate + 2 proton + Nicotinamide adenine dinucleotide phosphate - reduced  (cytosol)
   Genes: EFQG_RS12710 or WP_002305431.1

3. 5-(2-Formylethyl)-4,6-dihydroxypicolinate: NAD+ Oxidoreductase
   5-(beta-Formylethyl)-4,6-dihydroxypicolinate + Water + Nicotinamide adenine dinucleotide ⇌ 5-(beta-Carboxyethyl)-4,6-dihydroxypicolinate + 2 proton + Nicotinamide adenine dinucleotide - reduced  (cytosol)
   Genes: EFQG_RS12710 or WP_002305431.1

4. Catalase, EC 1.11.1.6
   2 3-hydroxyanthranilate + 4 O2 → Cinnavalininate + 2 Hydrogen peroxide + 4 proton + 2 superoxide  (cytosol)
   Genes: EFQG_RS12520
   KEGG R02670